Pathway: 2-Oxocarboxylic acid metabolism - Actinoalloteichus hymeniacidonis
KEGG pathway ahm01210
Organism: Actinoalloteichus hymeniacidonis (Prokaryotes > Bacteria > Actinomycetota > Actinoalloteichus)
The steps and any description are KEGG's general ones. This genome's genes are matched to them by orthology.
Class: Pathway map

## Valine/isoleucine biosynthesis, pyruvate => valine / 2-oxobutanoate => isoleucine (module M00019, complete in this genome)
1) Pyruvate => (S)-2-Acetolactate. (S)-2-Acetolactate + CO2 <=> 2 Pyruvate (R00226, EC 2.2.1.6). Catalysed by acetolactate synthase I/II/III large subunit: TL08_12910, TL08_22735; acetolactate synthase I/III small subunit: TL08_22730.
2) (S)-2-Acetolactate <=> 3-Hydroxy-3-methyl-2-oxobutanoic acid (R05071, EC 1.1.1.86). Catalysed by ketol-acid reductoisomerase: TL08_22725.
3) 3-Hydroxy-3-methyl-2-oxobutanoic acid => (R)-2,3-Dihydroxy-3-methylbutanoate. (R)-2,3-Dihydroxy-3-methylbutanoate + NADP+ <=> 3-Hydroxy-3-methyl-2-oxobutanoic acid + NADPH + H+ (R04440, EC 1.1.1.86). Catalysed by ketol-acid reductoisomerase: TL08_22725.
Alternative to steps 2-3: (S)-2-Acetolactate => (R)-2,3-Dihydroxy-3-methylbutanoate. (R)-2,3-Dihydroxy-3-methylbutanoate + NADP+ <=> (S)-2-Acetolactate + NADPH + H+ (R04439, EC 1.1.1.86). Catalysed by ketol-acid reductoisomerase: TL08_22725.
4) (R)-2,3-Dihydroxy-3-methylbutanoate => 3-Methyl-2-oxobutanoic acid. (R)-2,3-Dihydroxy-3-methylbutanoate <=> 3-Methyl-2-oxobutanoic acid + H2O (R04441, EC 4.2.1.9). Catalysed by dihydroxy-acid dehydratase: TL08_22745.
5) 3-Methyl-2-oxobutanoic acid <=> L-Valine. L-Valine + 2-Oxoglutarate <=> 3-Methyl-2-oxobutanoic acid + L-Glutamate (R01214, EC 2.6.1.42). Catalysed by branched-chain amino acid aminotransferase: TL08_16305, TL08_21840.
6) New starting compound: 2-Oxobutanoate => (S)-2-Aceto-2-hydroxybutanoate. Pyruvate + 2-Oxobutanoate <=> (S)-2-Aceto-2-hydroxybutanoate + CO2 (R08648, EC 2.2.1.6). Catalysed by acetolactate synthase I/II/III large subunit: TL08_12910, TL08_22735; acetolactate synthase I/III small subunit: TL08_22730.
7) (S)-2-Aceto-2-hydroxybutanoate <=> (R)-3-Hydroxy-3-methyl-2-oxopentanoate (R05069, EC 1.1.1.86). Catalysed by ketol-acid reductoisomerase: TL08_22725.
8) (R)-3-Hydroxy-3-methyl-2-oxopentanoate => (R)-2,3-Dihydroxy-3-methylpentanoate. (R)-2,3-Dihydroxy-3-methylpentanoate + NADP+ <=> (R)-3-Hydroxy-3-methyl-2-oxopentanoate + NADPH + H+ (R05068, EC 1.1.1.86). Catalysed by ketol-acid reductoisomerase: TL08_22725.
9) (R)-2,3-Dihydroxy-3-methylpentanoate => (S)-3-Methyl-2-oxopentanoic acid. (R)-2,3-Dihydroxy-3-methylpentanoate <=> (S)-3-Methyl-2-oxopentanoic acid + H2O (R05070, EC 4.2.1.9). Catalysed by dihydroxy-acid dehydratase: TL08_22745.
10) (S)-3-Methyl-2-oxopentanoic acid <=> L-Isoleucine. L-Isoleucine + 2-Oxoglutarate <=> (S)-3-Methyl-2-oxopentanoic acid + L-Glutamate (R02199, EC 2.6.1.42). Catalysed by branched-chain amino acid aminotransferase: TL08_16305, TL08_21840.

## Citrate cycle, first carbon oxidation, oxaloacetate => 2-oxoglutarate (module M00010, complete in this genome)
1) Oxaloacetate + Acetyl-CoA => Citrate. Citrate + CoA <=> Acetyl-CoA + H2O + Oxaloacetate (R00351, EC 2.3.3.1). Catalysed by citrate synthase: TL08_13225, TL08_13230, TL08_25105.
2) Citrate => Isocitrate. Citrate <=> cis-Aconitate + H2O (R01325, EC 4.2.1.3). Catalysed by aconitate hydratase A / 2-methylisocitrate dehydratase: TL08_10835. Then: Isocitrate <=> cis-Aconitate + H2O (R01900, EC 4.2.1.3). Catalysed by aconitate hydratase A / 2-methylisocitrate dehydratase: TL08_10835. Alternatively: Citrate <=> Isocitrate (R01324, EC 4.2.1.3). Catalysed by aconitate hydratase A / 2-methylisocitrate dehydratase: TL08_10835.
3) Isocitrate => 2-Oxoglutarate. Isocitrate + NADP+ <=> Oxalosuccinate + NADPH + H+ (R01899, EC 1.1.1.42). Catalysed by isocitrate dehydrogenase: TL08_24485. Then: Oxalosuccinate <=> 2-Oxoglutarate + CO2 (R00268, EC 1.1.1.42). Catalysed by isocitrate dehydrogenase: TL08_24485. Alternatively: Isocitrate + NADP+ <=> 2-Oxoglutarate + CO2 + NADPH + H+ (R00267, EC 1.1.1.42). Catalysed by isocitrate dehydrogenase: TL08_24485.

## Ornithine biosynthesis, glutamate => ornithine (module M00028, complete in this genome)
1) L-Glutamate => N-Acetyl-L-glutamate. Acetyl-CoA + L-Glutamate <=> CoA + N-Acetyl-L-glutamate (R00259, EC 2.3.1.1). Catalysed by amino-acid N-acetyltransferase: TL08_09360; glutamate N-acetyltransferase / amino-acid N-acetyltransferase: TL08_18120.
2) N-Acetyl-L-glutamate => N-Acetyl-L-glutamate 5-phosphate. ATP + N-Acetyl-L-glutamate <=> ADP + N-Acetyl-L-glutamate 5-phosphate (R02649, EC 2.7.2.8). Catalysed by acetylglutamate kinase: TL08_18115.
3) N-Acetyl-L-glutamate 5-phosphate => N-Acetyl-L-glutamate 5-semialdehyde. N-Acetyl-L-glutamate 5-semialdehyde + Orthophosphate + NADP+ <=> N-Acetyl-L-glutamate 5-phosphate + NADPH + H+ (R03443, EC 1.2.1.38). Catalysed by N-acetyl-gamma-glutamyl-phosphate reductase: TL08_18125.
4) N-Acetyl-L-glutamate 5-semialdehyde => N-Acetylornithine. N-Acetylornithine + 2-Oxoglutarate <=> N-Acetyl-L-glutamate 5-semialdehyde + L-Glutamate (R02283, EC 2.6.1.11). Catalysed by acetylornithine/N-succinyldiaminopimelate aminotransferase: TL08_05030, TL08_18110.
5) N-Acetylornithine => L-Ornithine. N-Acetylornithine + L-Glutamate <=> L-Ornithine + N-Acetyl-L-glutamate (R02282, EC 2.3.1.35). Catalysed by glutamate N-acetyltransferase / amino-acid N-acetyltransferase: TL08_18120.

## Leucine biosynthesis, 2-oxoisovalerate => 2-oxoisocaproate (module M00432, complete in this genome)
1) 3-Methyl-2-oxobutanoic acid + Acetyl-CoA => alpha-Isopropylmalate. alpha-Isopropylmalate + CoA <=> Acetyl-CoA + 3-Methyl-2-oxobutanoic acid + H2O (R01213, EC 2.3.3.13). Catalysed by 2-isopropylmalate synthase: TL08_01115, TL08_22690.
2) alpha-Isopropylmalate => (2R,3S)-3-Isopropylmalate. alpha-Isopropylmalate <=> 2-Isopropylmaleate + H2O (R03968, EC 4.2.1.33). Catalysed by 3-isopropylmalate/(R)-2-methylmalate dehydratase large subunit: TL08_22650; 3-isopropylmalate/(R)-2-methylmalate dehydratase small subunit: TL08_22645. Then: (2R,3S)-3-Isopropylmalate <=> 2-Isopropylmaleate + H2O (R04001, EC 4.2.1.33). Catalysed by 3-isopropylmalate/(R)-2-methylmalate dehydratase large subunit: TL08_22650; 3-isopropylmalate/(R)-2-methylmalate dehydratase small subunit: TL08_22645.
3) (2R,3S)-3-Isopropylmalate => 4-Methyl-2-oxopentanoate. (2R,3S)-3-Isopropylmalate + NAD+ <=> (2S)-2-Isopropyl-3-oxosuccinate + NADH + H+ (R04426, EC 1.1.1.85). Catalysed by 3-isopropylmalate dehydrogenase: TL08_22700. Then: 4-Methyl-2-oxopentanoate + CO2 <=> (2S)-2-Isopropyl-3-oxosuccinate (R01652). Non-enzymatic.

## Ectoine biosynthesis, aspartate => ectoine (module M00033, complete in this genome)
1) L-Aspartate => 4-Phospho-L-aspartate. ATP + L-Aspartate <=> ADP + 4-Phospho-L-aspartate (R00480, EC 2.7.2.4). Catalysed by aspartate kinase: TL08_01135.
2) 4-Phospho-L-aspartate => L-Aspartate 4-semialdehyde. L-Aspartate 4-semialdehyde + Orthophosphate + NADP+ <=> 4-Phospho-L-aspartate + NADPH + H+ (R02291, EC 1.2.1.11). Catalysed by aspartate-semialdehyde dehydrogenase: TL08_01140.
3) L-Aspartate 4-semialdehyde => L-2,4-Diaminobutanoate. L-Glutamate + L-Aspartate 4-semialdehyde <=> 2-Oxoglutarate + L-2,4-Diaminobutanoate (R06977, EC 2.6.1.76). Catalysed by diaminobutyrate-2-oxoglutarate transaminase: TL08_01995.
4) L-2,4-Diaminobutanoate => N(gamma)-Acetyldiaminobutyrate. L-2,4-Diaminobutanoate + Acetyl-CoA <=> N(gamma)-Acetyldiaminobutyrate + CoA (R06978, EC 2.3.1.178). Catalysed by L-2,4-diaminobutyric acid acetyltransferase: TL08_01990.
5) N(gamma)-Acetyldiaminobutyrate => Ectoine. N(gamma)-Acetyldiaminobutyrate <=> H2O + Ectoine (R06979, EC 4.2.1.108). Catalysed by L-ectoine synthase: TL08_02000, TL08_07195.

## Isoleucine biosynthesis, pyruvate => 2-oxobutanoate (module M00535, partly present)
1) Pyruvate => (R)-2-Methylmalate. Reaction R07399. No gene is listed for this step.
2) (R)-2-Methylmalate => 2-Methylmaleate. (R)-2-Methylmalate <=> 2-Methylmaleate + H2O (R03896, EC 4.2.1.35). Catalysed by 3-isopropylmalate/(R)-2-methylmalate dehydratase large subunit: TL08_22650; 3-isopropylmalate/(R)-2-methylmalate dehydratase small subunit: TL08_22645.
3) 2-Methylmaleate => D-erythro-3-Methylmalate. 2-Methylmaleate + H2O <=> D-erythro-3-Methylmalate (R03898, EC 4.2.1.35). Catalysed by 3-isopropylmalate/(R)-2-methylmalate dehydratase large subunit: TL08_22650; 3-isopropylmalate/(R)-2-methylmalate dehydratase small subunit: TL08_22645.
4) D-erythro-3-Methylmalate => 2-Oxobutanoate. 2-Oxobutanoate + CO2 + NADH + H+ <=> D-erythro-3-Methylmalate + NAD+ (R00994, EC 1.1.1.85). Catalysed by 3-isopropylmalate dehydrogenase: TL08_22700.

## Further reactions
Links 2-Oxoglutarate + L-Phenylalanine and L-Glutamate + Phenylpyruvate. L-Phenylalanine + 2-Oxoglutarate <=> Phenylpyruvate + L-Glutamate (R00694, EC 2.6.1.1). Catalysed by aspartate aminotransferase: TL08_02865.
Links 2-Oxoglutarate + L-Tyrosine and L-Glutamate + 3-(4-Hydroxyphenyl)pyruvate. L-Tyrosine + 2-Oxoglutarate <=> 3-(4-Hydroxyphenyl)pyruvate + L-Glutamate (R00734, EC 2.6.1.1). Catalysed by aspartate aminotransferase: TL08_02865.
2-Oxoglutarate => Succinyl-CoA. 2 Reduced ferredoxin + Succinyl-CoA + CO2 + 2 H+ <=> 2 Oxidized ferredoxin + 2-Oxoglutarate + CoA (R01197, EC 1.2.7.11, 1.2.7.3). Catalysed by 2-oxoglutarate/2-oxoacid ferredoxin oxidoreductase subunit alpha: TL08_02695; 2-oxoglutarate/2-oxoacid ferredoxin oxidoreductase subunit beta: TL08_02690.
2-Oxoglutarate => Succinyl-CoA. 2-Oxoglutarate + CoA + NAD+ <=> Succinyl-CoA + CO2 + NADH + H+ (R08549, EC 1.2.1.105). Catalysed by dihydrolipoyl dehydrogenase: TL08_06395, TL08_21865; multifunctional 2-oxoglutarate metabolism enzyme: TL08_23010.
2-Oxoadipate => Glutaryl-CoA. 2-Oxoadipate + CoA + NAD+ <=> Glutaryl-CoA + CO2 + NADH + H+ (R01933, EC 1.2.1.-). Catalysed by dihydrolipoyl dehydrogenase: TL08_06395, TL08_21865.
2-Oxoadipate <=> L-2-Aminoadipate. L-2-Aminoadipate + 2-Oxoglutarate <=> 2-Oxoadipate + L-Glutamate (R01939, EC 2.6.1.39). Catalysed by 2-aminoadipate transaminase: TL08_16290, TL08_27105.
Pyruvate => Acetyl-CoA. Pyruvate + CoA + NAD+ <=> Acetyl-CoA + CO2 + NADH + H+ (R00209, EC 1.2.1.104). Catalysed by pyruvate dehydrogenase E1 component subunit alpha: TL08_11240; pyruvate dehydrogenase E1 component subunit beta: TL08_11235; pyruvate dehydrogenase E1 component: TL08_22155; dihydrolipoyl dehydrogenase: TL08_06395, TL08_21865; pyruvate dehydrogenase E2 component (dihydrolipoyllysine-residue acetyltransferase): TL08_11230, TL08_21870.
Pyruvate => Acetyl-CoA. 2 Reduced ferredoxin + Acetyl-CoA + CO2 + 2 H+ <=> 2 Oxidized ferredoxin + Pyruvate + CoA (R01196, EC 1.2.7.11). Catalysed by 2-oxoglutarate/2-oxoacid ferredoxin oxidoreductase subunit alpha: TL08_02695; 2-oxoglutarate/2-oxoacid ferredoxin oxidoreductase subunit beta: TL08_02690.
3-Methyl-2-oxobutanoic acid => 2-Methylpropanoyl-CoA. 3-Methyl-2-oxobutanoic acid + CoA + NAD+ <=> 2-Methylpropanoyl-CoA + CO2 + NADH + H+ (R01210, EC 1.2.1.25). Catalysed by 2-oxoisovalerate dehydrogenase E1 component subunit alpha: TL08_26745; 2-oxoisovalerate dehydrogenase E1 component subunit beta: TL08_26750; dihydrolipoyl dehydrogenase: TL08_06395, TL08_21865; 2-oxoisovalerate dehydrogenase E2 component (dihydrolipoyl transacylase): TL08_26755; 2-oxoisovalerate dehydrogenase E1 component: TL08_17915.
2-Oxobutanoate <=> (S)-2-Aminobutanoate. (S)-2-Aminobutanoate + 2-Oxoglutarate <=> 2-Oxobutanoate + L-Glutamate (R10991, EC 2.6.1.42). Catalysed by branched-chain amino acid aminotransferase: TL08_16305, TL08_21840.
(S)-3-Methyl-2-oxopentanoic acid => (S)-2-Methylbutanoyl-CoA. (S)-3-Methyl-2-oxopentanoic acid + CoA + NAD+ <=> (S)-2-Methylbutanoyl-CoA + CO2 + NADH + H+ (R03171, EC 1.2.1.25). Catalysed by 2-oxoisovalerate dehydrogenase E1 component subunit alpha: TL08_26745; 2-oxoisovalerate dehydrogenase E1 component subunit beta: TL08_26750; dihydrolipoyl dehydrogenase: TL08_06395, TL08_21865; 2-oxoisovalerate dehydrogenase E2 component (dihydrolipoyl transacylase): TL08_26755; 2-oxoisovalerate dehydrogenase E1 component: TL08_17915.
Oxaloacetate <=> L-Aspartate. L-Aspartate + 2-Oxoglutarate <=> Oxaloacetate + L-Glutamate (R00355, EC 2.6.1.1). Catalysed by aspartate aminotransferase: TL08_02865.
alpha-Isopropylmalate => (2R,3S)-3-Isopropylmalate. (2R,3S)-3-Isopropylmalate <=> alpha-Isopropylmalate (R10170, EC 4.2.1.33). Catalysed by 3-isopropylmalate/(R)-2-methylmalate dehydratase large subunit: TL08_22650; 3-isopropylmalate/(R)-2-methylmalate dehydratase small subunit: TL08_22645.
(2R,3S)-3-Isopropylmalate => 4-Methyl-2-oxopentanoate. (2R,3S)-3-Isopropylmalate + NAD+ <=> 4-Methyl-2-oxopentanoate + CO2 + NADH + H+ (R10052, EC 1.1.1.85). Catalysed by 3-isopropylmalate dehydrogenase: TL08_22700.
4-Methyl-2-oxopentanoate <=> L-Leucine. L-Leucine + 2-Oxoglutarate <=> 4-Methyl-2-oxopentanoate + L-Glutamate (R01090, EC 2.6.1.42). Catalysed by branched-chain amino acid aminotransferase: TL08_16305, TL08_21840.
4-Methyl-2-oxopentanoate => 3-Methylbutanoyl-CoA. 4-Methyl-2-oxopentanoate + CoA + NAD+ <=> 3-Methylbutanoyl-CoA + CO2 + NADH + H+ (R01651, EC 1.2.1.25). Catalysed by 2-oxoisovalerate dehydrogenase E1 component subunit alpha: TL08_26745; 2-oxoisovalerate dehydrogenase E1 component subunit beta: TL08_26750; dihydrolipoyl dehydrogenase: TL08_06395, TL08_21865; 2-oxoisovalerate dehydrogenase E2 component (dihydrolipoyl transacylase): TL08_26755; 2-oxoisovalerate dehydrogenase E1 component: TL08_17915.
L-Alanine <=> Pyruvate. L-Alanine + Glyoxylate <=> Pyruvate + Glycine (R00369, EC 2.6.1.44, 2.6.1.-). Catalysed by alanine-glyoxylate transaminase / serine-glyoxylate transaminase / serine-pyruvate transaminase: TL08_09980; 2-aminoadipate transaminase: TL08_16290, TL08_27105.
2-(2'-Methylthio)ethylmalic acid <=> 3-(2'-Methylthio)ethylmalic acid (R08620, EC 4.2.1.170). Catalysed by 3-isopropylmalate/(R)-2-methylmalate dehydratase large subunit: TL08_22650.
Links 2-Oxo-5-methylthiopentanoic acid and Homomethionine. 2-Oxo-5-methylthiopentanoic acid + L-Amino acid <=> Homomethionine + 2-Oxo acid (R08622, EC 2.6.1.-). Catalysed by branched-chain amino acid aminotransferase: TL08_16305, TL08_21840.
2-(3'-Methylthio)propylmalic acid <=> 3-(3'-Methylthio)propylmalic acid (R08624, EC 4.2.1.170). Catalysed by 3-isopropylmalate/(R)-2-methylmalate dehydratase large subunit: TL08_22650.
Links 2-Oxo-6-methylthiohexanoic acid and Dihomomethionine. 2-Oxo-6-methylthiohexanoic acid + L-Amino acid <=> Dihomomethionine + 2-Oxo acid (R08626, EC 2.6.1.-). Catalysed by branched-chain amino acid aminotransferase: TL08_16305, TL08_21840.
2-(4'-Methylthio)butylmalic acid <=> 3-(4'-Methylthio)butylmalic acid (R08628, EC 4.2.1.170). Catalysed by 3-isopropylmalate/(R)-2-methylmalate dehydratase large subunit: TL08_22650.
2-(5'-Methylthio)pentylmalic acid <=> 3-(5'-Methylthio)pentylmalic acid (R08634, EC 4.2.1.170). Catalysed by 3-isopropylmalate/(R)-2-methylmalate dehydratase large subunit: TL08_22650.
2-(6'-Methylthio)hexylmalic acid <=> 3-(6'-Methylthio)hexylmalic acid (R08641, EC 4.2.1.170). Catalysed by 3-isopropylmalate/(R)-2-methylmalate dehydratase large subunit: TL08_22650.
2-(7'-Methylthio)heptylmalic acid <=> 3-(7'-Methylthio)heptylmalic acid (R08645, EC 4.2.1.170). Catalysed by 3-isopropylmalate/(R)-2-methylmalate dehydratase large subunit: TL08_22650.

## Modules complete in this genome
Valine/isoleucine biosynthesis, pyruvate => valine / 2-oxobutanoate => isoleucine (M00019)
Ornithine biosynthesis, glutamate => ornithine (M00028)
Ectoine biosynthesis, aspartate => ectoine (M00033)
Citrate cycle, first carbon oxidation, oxaloacetate => 2-oxoglutarate (M00010)
Citrate cycle, second carbon oxidation, 2-oxoglutarate => oxaloacetate (M00011)
Leucine biosynthesis, 2-oxoisovalerate => 2-oxoisocaproate (M00432)
Pyruvate oxidation, pyruvate => acetyl-CoA (M00307)
